One subsystem of reduced_model_S3 (LewisLabUCSD/iCHO3K), a genome-scale metabolic model of an organism or community that the file does not name: 133 reactions and 39 genes.

1. acetyl-coa transport
   acetyl-coa [cytosol] <=> acetyl-coa [endoplasmic reticulum]
   Genes: Slc33a1

2. S-Adenosyl-L-homocysteine intracellular diffusion
   s-adenosyl-l-homocysteine [cytosol] <=> s-adenosyl-l-homocysteine [endoplasmic reticulum]

3. S-Adenosyl-L-methionine intracellular diffusion
   s-adenosyl-l-methionine [cytosol] <=> s-adenosyl-l-methionine [endoplasmic reticulum]

4. glucuronidated compound transport (ER)
   androsterone glucuronide [cytosol] <=> androsterone glucuronide [endoplasmic reticulum]

5. fatty acyl-CoA transport via diffusion
   arachidyl coenzyme a [cytosol] <=> arachidyl coenzyme a [endoplasmic reticulum]
   Genes: Slc27a1 or Slc27a4 or Cd36

6. Carnitine O-Acetyltransferase
   CoA + eicosanoylcarnitine <=> arachidyl coenzyme a + l-carnitine  (endoplasmic reticulum)
   Genes: Crat

7. HMR 2817
   l-carnitine [cytosol] + o-octadecanoyl-r-carnitine [endoplasmic reticulum] <=> l-carnitine [endoplasmic reticulum] + stearoylcarnitine [cytosol]
   Genes: LOC100755796

8. Carnitine O-Acetyltransferase
   CoA + o-octadecanoyl-r-carnitine <=> l-carnitine + stearoyl-coa (n-c18:0coa)  (endoplasmic reticulum)
   Genes: Crat

9. HMR 2821
   l-carnitine [cytosol] + l-oleoylcarnitine [endoplasmic reticulum] <=> l-carnitine [endoplasmic reticulum] + octadecenoyl carnitine [cytosol]
   Genes: LOC100755796

10. HMR_2823
   l-carnitine [cytosol] + Vaccenyl carnitine [endoplasmic reticulum] <=> l-carnitine [endoplasmic reticulum] + Vaccenyl carnitine [cytosol]
   Genes: LOC100755796

11. Carnitine O-Acetyltransferase
   CoA + Vaccenyl carnitine <=> cis-vaccenoyl CoA + l-carnitine  (endoplasmic reticulum)
   Genes: Crat

12. Carnitine O-Acetyltransferase
   CoA + l-oleoylcarnitine <=> l-carnitine + octadecenoyl-coa (n-c18:1coa)  (endoplasmic reticulum)
   Genes: Crat

13. HMR_2837
   l-carnitine [cytosol] + eicosanoylcarnitine [endoplasmic reticulum] <=> l-carnitine [endoplasmic reticulum] + arachidyl carnitine [cytosol]
   Genes: LOC100755796

14. HMR_2839
   l-carnitine [cytosol] + eicosenoylcarnitine(9) [endoplasmic reticulum] <=> l-carnitine [endoplasmic reticulum] + eicosenoylcarnitine(9) [cytosol]
   Genes: LOC100755796

15. Carnitine O-Acetyltransferase
   11-cis-eicosenoyl-coa + l-carnitine <=> CoA + eicosenoylcarnitine(9)  (endoplasmic reticulum)
   Genes: Crat

16. HMR 2851
   l-carnitine [cytosol] + docosanoylcarnitine [endoplasmic reticulum] <=> l-carnitine [endoplasmic reticulum] + docosanoylcarnitine [cytosol]
   Genes: LOC100755796

17. Carnitine O-Acetyltransferase
   CoA + docosanoylcarnitine <=> docosanoyl coenzyme a + l-carnitine  (endoplasmic reticulum)
   Genes: Crat

18. HMR_2853
   l-carnitine [cytosol] + docosenoylcarnitine [endoplasmic reticulum] <=> l-carnitine [endoplasmic reticulum] + docosenoylcarnitine [cytosol]
   Genes: LOC100755796

19. Carnitine O-Acetyltransferase
   Docosenoyl-CoA + l-carnitine <=> CoA + docosenoylcarnitine  (endoplasmic reticulum)
   Genes: Crat

20. HMR 2857
   l-carnitine [cytosol] + octadecatrienoylcarnitine [endoplasmic reticulum] <=> l-carnitine [endoplasmic reticulum] + octadecatrienoylcarnitine [cytosol]
   Genes: LOC100755796

21. Carnitine O-Acetyltransferase
   CoA + octadecatrienoylcarnitine <=> l-carnitine + (9Z,12Z,15Z-Octadecatrienoyl) coenzyme A  (endoplasmic reticulum)
   Genes: Crat

22. HMR 2861
   l-carnitine [endoplasmic reticulum] + stearidonyl carnitine [cytosol] <=> l-carnitine [cytosol] + 6z,9z,12z,15z-octadecatetraenoylcarnitine [endoplasmic reticulum]
   Genes: LOC100755796

23. HMR_2863
   l-carnitine [endoplasmic reticulum] + eicosatetranoyl carnitine [cytosol] <=> l-carnitine [cytosol] + 8z,11z,14z,17z-eicosatetraenoylcarnitine [endoplasmic reticulum]
   Genes: LOC100755796

24. HMR 2865
   l-carnitine [endoplasmic reticulum] + O-timnodonyl-L-carnitine [cytosol] <=> l-carnitine [cytosol] + O-timnodonyl-L-carnitine [endoplasmic reticulum]
   Genes: LOC100755796

25. HMR_2867
   l-carnitine [endoplasmic reticulum] + clupanodonyl carnitine [cytosol] <=> l-carnitine [cytosol] + clupanodonyl carnitine [endoplasmic reticulum]
   Genes: LOC100755796

26. Carnitine O-Acetyltransferase
   clupanodonyl coa + l-carnitine <=> CoA + clupanodonyl carnitine  (endoplasmic reticulum)
   Genes: Crat

27. HMR_2869
   l-carnitine [cytosol] + docosahexaenoylcarnitine [endoplasmic reticulum] <=> l-carnitine [endoplasmic reticulum] + cervonyl carnitine [cytosol]
   Genes: LOC100755796

28. Carnitine O-Acetyltransferase
   stearidonyl coenzyme a + l-carnitine <=> CoA + 6z,9z,12z,15z-octadecatetraenoylcarnitine  (endoplasmic reticulum)
   Genes: Crat

29. Carnitine O-Acetyltransferase
   eicosatetranoyl coenzyme a + l-carnitine <=> CoA + 8z,11z,14z,17z-eicosatetraenoylcarnitine  (endoplasmic reticulum)
   Genes: Crat

30. Carnitine O-Acetyltransferase
   timnodonyl coenzyme a + l-carnitine <=> CoA + O-timnodonyl-L-carnitine  (endoplasmic reticulum)
   Genes: Crat

31. Carnitine O-Acetyltransferase
   cervonyl coenzyme a + l-carnitine <=> CoA + docosahexaenoylcarnitine  (endoplasmic reticulum)
   Genes: Crat

32. HMR_2875
   l-carnitine [endoplasmic reticulum] + 10z,13z,16z,19z-docosatetraenoylcarnitine [cytosol] <=> l-carnitine [cytosol] + 10z,13z,16z,19z-docosatetraenoylcarnitine [endoplasmic reticulum]
   Genes: LOC100755796

33. Carnitine O-Acetyltransferase
   10z,13z,16z,19z-docosatetraenoyl coenzyme a + l-carnitine <=> CoA + 10z,13z,16z,19z-docosatetraenoylcarnitine  (endoplasmic reticulum)
   Genes: Crat

34. HMR_2878
   l-carnitine [endoplasmic reticulum] + 12z,15z,18z,21z-tetracosatetraenoylcarnitine [cytosol] <=> l-carnitine [cytosol] + 12z,15z,18z,21z-tetracosatetraenoylcarnitine [endoplasmic reticulum]
   Genes: LOC100755796

35. Carnitine O-Acetyltransferase
   all-cis-12,15,18,21-tetracosatetraenoyl-coa + l-carnitine <=> CoA + 12z,15z,18z,21z-tetracosatetraenoylcarnitine  (endoplasmic reticulum)
   Genes: Crat

36. HMR 2884
   l-carnitine [cytosol] + gamma-linolenoylcarnitine [endoplasmic reticulum] <=> l-carnitine [endoplasmic reticulum] + gamma-linolenyl carnitine [cytosol]
   Genes: LOC100755796

37. Carnitine O-Acetyltransferase
   CoA + gamma-linolenoylcarnitine <=> l-carnitine + gamma-linolenoyl-coa  (endoplasmic reticulum)
   Genes: Crat

38. HMR 2888
   l-carnitine [cytosol] + O-dihomo-gamma-linolenyl-L-carnitine [endoplasmic reticulum] <=> l-carnitine [endoplasmic reticulum] + O-dihomo-gamma-linolenyl-L-carnitine [cytosol]
   Genes: LOC100755796

39. Carnitine O-Acetyltransferase
   CoA + O-dihomo-gamma-linolenyl-L-carnitine <=> dihomo-gamma-linolenyl coenzyme a + l-carnitine  (endoplasmic reticulum)
   Genes: Crat

40. Carnitine O-Acetyltransferase
   adrenyl coenzyme a + l-carnitine <=> CoA + Docosa-4,7,10,13,16-pentaenoyl carnitine  (endoplasmic reticulum)
   Genes: Crat

41. HMR_2898
   l-carnitine [endoplasmic reticulum] + Docosa-4,7,10,13,16-pentaenoyl carnitine [cytosol] <=> l-carnitine [cytosol] + Docosa-4,7,10,13,16-pentaenoyl carnitine [endoplasmic reticulum]
   Genes: LOC100755796

42. HMR_2900
   l-carnitine [cytosol] + 11z,14z-eicosadienoylcarnitine [endoplasmic reticulum] <=> l-carnitine [endoplasmic reticulum] + 11z,14z-eicosadienoylcarnitine [cytosol]
   Genes: LOC100755796

43. Carnitine O-Acetyltransferase
   docosa-4,7,10,13,16-pentaenoyl coenzyme a + l-carnitine <=> CoA + Docosa-4,7,10,13,16-pentaenoyl carnitine  (endoplasmic reticulum)
   Genes: Crat

44. Carnitine O-Acetyltransferase
   (11z,14z)-icosadienoyl coenzyme a + l-carnitine <=> CoA + 11z,14z-eicosadienoylcarnitine  (endoplasmic reticulum)
   Genes: Crat

45. HMR_2904
   l-carnitine [endoplasmic reticulum] + 10z,13z,16z-docosatrienoylcarnitine [cytosol] <=> l-carnitine [cytosol] + 10z,13z,16z-docosatrienoylcarnitine [endoplasmic reticulum]
   Genes: LOC100755796

46. Carnitine O-Acetyltransferase
   10z,13z,16z-docosatrienoyl coenzyme a + l-carnitine <=> CoA + 10z,13z,16z-docosatrienoylcarnitine  (endoplasmic reticulum)
   Genes: Crat

47. HMR_2910
   l-carnitine [cytosol] + Tetracosanoyl-carnitine [endoplasmic reticulum] <=> l-carnitine [endoplasmic reticulum] + Tetracosanoyl-carnitine [cytosol]
   Genes: LOC100755796

48. Carnitine O-Acetyltransferase
   CoA + Tetracosanoyl-carnitine <=> Lignoceroyl coenzyme A + l-carnitine  (endoplasmic reticulum)
   Genes: Crat

49. HMR_2913
   l-carnitine [endoplasmic reticulum] + nervonyl carnitine; cis-15-tetracosenoyl carnitin 24:1 cis, [cytosol] <=> l-carnitine [cytosol] + 15z-tetracosenoylcarnitine [endoplasmic reticulum]
   Genes: LOC100755796

50. HMR_2916
   l-carnitine [cytosol] + hexacosanoylcarnitine [endoplasmic reticulum] <=> l-carnitine [endoplasmic reticulum] + hexacosanoyl carnitine [cytosol]
   Genes: LOC100755796

51. Carnitine O-Acetyltransferase
   nervonyl coenzyme a + l-carnitine <=> CoA + 15z-tetracosenoylcarnitine  (endoplasmic reticulum)
   Genes: Crat

52. Carnitine O-Acetyltransferase
   CoA + hexacosanoylcarnitine <=> hexacosanoyl coa n c260coa c47h82n7o17p3s + l-carnitine  (endoplasmic reticulum)
   Genes: Crat

53. HMR_2922
   l-carnitine [endoplasmic reticulum] + tetracosapentaenoyl carnitine 3 [cytosol] <=> l-carnitine [cytosol] + 9z,12z,15z,18z,21z-tetracosapentaenoylcarnitine [endoplasmic reticulum]
   Genes: LOC100755796

54. HMR_2925
   l-carnitine [endoplasmic reticulum] + tetracosatetraenoyl carnitine [cytosol] <=> l-carnitine [cytosol] + 9z,12z,15z,18z-tetracosatetraenoylcarnitine [endoplasmic reticulum]
   Genes: LOC100755796

55. HMR_2928
   l-carnitine [endoplasmic reticulum] + tetracosapentaenoyl carnitine 6 [cytosol] <=> l-carnitine [cytosol] + 6z,9z,12z,15z,18z-tetracosapentaenoylcarnitine [endoplasmic reticulum]
   Genes: LOC100755796

56. Carnitine O-Palmitoyltransferase
   l-carnitine + tetracosahexaenoyl coenzyme a <=> CoA + 6z,9z,12z,15z,18z,21z-tetracosahexaenoylcarnitine  (cytosol)
   Genes: Cpt1a or Cpt1c or Cpt1b

57. HMR_2931
   l-carnitine [endoplasmic reticulum] + 6z,9z,12z,15z,18z,21z-tetracosahexaenoylcarnitine [cytosol] <=> l-carnitine [cytosol] + 6z,9z,12z,15z,18z,21z-tetracosahexaenoylcarnitine [endoplasmic reticulum]
   Genes: LOC100755796

58. Carnitine O-Acetyltransferase
   tetracosahexaenoyl coenzyme a + l-carnitine <=> CoA + 6z,9z,12z,15z,18z,21z-tetracosahexaenoylcarnitine  (endoplasmic reticulum)
   Genes: Crat

59. carnitine/acyl carnitine translocase, ER
   l-carnitine [cytosol] + o acetylcarnitine c9h17no4 [endoplasmic reticulum] <=> o acetylcarnitine c9h17no4 [cytosol] + l-carnitine [endoplasmic reticulum]
   Genes: Slc25a20

60. Carnitine O-Acetyltransferase
   tetracosapentaenoyl coenzyme a, n-3 + l-carnitine <=> CoA + 9z,12z,15z,18z,21z-tetracosapentaenoylcarnitine  (endoplasmic reticulum)
   Genes: Crat

61. Carnitine O-Acetyltransferase
   tetracosatetraenoyl coenzyme a + l-carnitine <=> CoA + 9z,12z,15z,18z-tetracosatetraenoylcarnitine  (endoplasmic reticulum)
   Genes: Crat

62. Carnitine O-Acetyltransferase
   tetracosapentaenoyl coenzyme a, n-6 + l-carnitine <=> CoA + 6z,9z,12z,15z,18z-tetracosapentaenoylcarnitine  (endoplasmic reticulum)
   Genes: Crat

63. carnitine/acyl carnitine translocase, ER
   l-carnitine [cytosol] + linoleyl carnitine [endoplasmic reticulum] <=> l-carnitine [endoplasmic reticulum] + linoleyl carnitine [cytosol]

64. carnitine/acyl carnitine translocase, ER
   l-carnitine [cytosol] + Malonylcarnitine [endoplasmic reticulum] <=> l-carnitine [endoplasmic reticulum] + Malonylcarnitine [cytosol]

65. Utilized transport
   hexadecanoate (n-c16:0) [cytosol] + l-carnitine [endoplasmic reticulum] <=> l-carnitine [cytosol] + hexadecanoate (n-c16:0) [endoplasmic reticulum]

66. Utilized transport
   hexadecenoate (n-c16:1) [cytosol] + l-carnitine [endoplasmic reticulum] <=> l-carnitine [cytosol] + hexadecenoate (n-c16:1) [endoplasmic reticulum]

67. fatty acyl-CoA transport via diffusion
   c20:4-coa [cytosol] <=> c20:4-coa [endoplasmic reticulum]
   Genes: Slc27a1 or Slc27a4 or Cd36

68. AMP/ATP transporter, endoplasmic reticulum
   atp c10h12n5o13p3 [cytosol] + amp c10h12n5o7p [endoplasmic reticulum] <=> amp c10h12n5o7p [cytosol] + atp c10h12n5o13p3 [endoplasmic reticulum]

69. glucuronidated compound transport
   bilirubin beta-diglucuronide [cytosol] <=> bilirubin beta-diglucuronide [endoplasmic reticulum]

70. carbamoyl phosphate transport, endoplasmic reticulum
   diphosphate [cytosol] + phosphate [cytosol] + carbamoyl phosphate [cytosol] <=> carbamoyl phosphate [endoplasmic reticulum] + phosphate [endoplasmic reticulum] + diphosphate [endoplasmic reticulum]

71. ceramide transport protein
   d-glucosyl-n-acylsphingosine [cytosol] <=> d-glucosyl-n-acylsphingosine [endoplasmic reticulum]
   Genes: Cert1

72. choline intracellular transport
   choline c5h14no [endoplasmic reticulum] <=> choline c5h14no [cytosol]

73. transport of cholesterol into the cytosol
   chsterol c [endoplasmic reticulum] <=> chsterol c [cytosol]
   Genes: Stard3

74. CO2 endoplasmic reticular transport via diffusion
   co2 [cytosol] <=> co2 [endoplasmic reticulum]

75. fatty acyl-CoA transport via diffusion
   cervonyl coenzyme a [endoplasmic reticulum] <=> cervonyl coenzyme a [cytosol]

76. diacylglycerol ER export
   Diacylglycerol [endoplasmic reticulum] => Diacylglycerol [cytosol]

77. fatty acyl-CoA transport via diffusion
   docosa-4,7,10,13,16-pentaenoyl coenzyme a [cytosol] <=> docosa-4,7,10,13,16-pentaenoyl coenzyme a [endoplasmic reticulum]

78. Dehydroepiandrosterone transport
   dehydroepiandrosterone [endoplasmic reticulum] <=> dehydroepiandrosterone [cytosol]

79. xenobiotic transport
   hydroxylated ebastine [endoplasmic reticulum] <=> hydroxylated ebastine [cytosol]
   Genes: Abcb1

80. xenobiotic transport
   ebastine c [endoplasmic reticulum] <=> ebastine c [cytosol]
   Genes: Abcb1

81. EDRxns035
   (5z,9e,14z)-(8xi,11r,12s)-11,12-epoxy-8-hydroxyicosa-5,9,14-trienoate [endoplasmic reticulum] <=> (5z,9e,14z)-(8xi,11r,12s)-11,12-epoxy-8-hydroxyicosa-5,9,14-trienoate [extracellular space]
   Genes: Slc27a1

82. glucuronidated compound transport
   17beta-estradiol 3-glucosiduronic acid [cytosol] <=> 17beta-estradiol 3-glucosiduronic acid [endoplasmic reticulum]

83. glucuronidated compound transport
   estrone 3-glucosiduronic acid [cytosol] <=> estrone 3-glucosiduronic acid [endoplasmic reticulum]

84. FADH2 transporter, endoplasmic reticulum
   FADH2 [cytosol] => FADH2 [endoplasmic reticulum]

85. FAD transporter, endoplasmic reticulum
   FAD [endoplasmic reticulum] => FAD [cytosol]

86. FOR transporter, endoplasmic reticulum
   formate [cytosol] <=> formate [endoplasmic reticulum]

87. glucose 6-phosphate, inorganic phosphate antiport, endoplasmic reticular transport
   phosphate [endoplasmic reticulum] + d-glucose 6-phosphate [cytosol] <=> phosphate [cytosol] + d-glucose 6-phosphate [endoplasmic reticulum]
   Genes: Slc37a1 or Slc37a4 or Slc37a2

88. glucose 6-phosphate endoplasmic reticular transport via diffusion
   d-glucose 6-phosphate [cytosol] <=> d-glucose 6-phosphate [endoplasmic reticulum]
   Genes: Slc37a3 or Slc37a4

89. GDP cytosol - ER transport
   gdp c10h12n5o11p2 [cytosol] <=> GDP [endoplasmic reticulum]

90. intracellular transport
   l-glutamate(1-) [cytosol] <=> l-glutamate(1-) [endoplasmic reticulum]

91. glutathione transport via diffusion
   reduced glutathione [cytosol] <=> reduced glutathione [endoplasmic reticulum]

92. H2O endoplasmic reticulum transport
   h2o [cytosol] <=> h2o [endoplasmic reticulum]
   Genes: Aqp5 or Aqp11

93. Prostaglandin-Endoperoxide Synthase
   2 H+ [cytosol] + prostaglandin g1 [cytosol] <=> h2o [endoplasmic reticulum] + prostaglandin h1 [cytosol]
   Genes: Ptgs2 or Ptgs1

94. Transport of Protein-linked serine residue (glycosaminoglycan attachment site), Endoplasmic Reticulum
   protein-linked serine residue (glycosaminoglycan attachment site) [lysosome] <=> protein-linked serine residue (glycosaminoglycan attachment site) [endoplasmic reticulum]

95. leukotriene intracellular transport
   leukotriene a4 cytosol [cytosol] <=> leukotriene a4 cytosol [endoplasmic reticulum]

96. leukotriene intracellular transport
   leukotriene d4 er [cytosol] <=> leukotriene d4 er [endoplasmic reticulum]

97. Ammonia Er Transport, Diffusion
   ammonium [endoplasmic reticulum] <=> ammonium [cytosol]

98. Transport of Lysophosphatidylethanolamine
   2 phosphatidylethanolamine [cytosol] <=> 2 phosphatidylethanolamine [endoplasmic reticulum]
   Genes: Fabp1

99. phosphate transport, endoplasmic reticulum
   phosphate [endoplasmic reticulum] <=> phosphate [cytosol]
   Genes: Slc37a4

100. phosphatidylserine scramblase
   phosphatidylserine [cytosol] <=> phosphatidylserine [endoplasmic reticulum]

101. retinoic acid transport in ER (13-cis)
   13-cis-retinoate [cytosol] => 13-cis-retinoate [endoplasmic reticulum]

102. Fatty Acid Intracellular Transport
   rtotal c [cytosol] <=> r total [endoplasmic reticulum]

103. sph1p intracellular transport
   sphinganine 1 phosphate c18h39no5p [cytosol] <=> sphinganine 1 phosphate c18h39no5p [endoplasmic reticulum]

104. sphinganine intracellular transport
   sphinganine c18h40no2 [endoplasmic reticulum] <=> sphinganine c18h40no2 [cytosol]

105. sphingosine intracellular transport
   sphingosine cytosol [cytosol] <=> sphingosine cytosol [endoplasmic reticulum]

106. sphingosine-1-phosphate transport
   sphingosine 1-phosphate [cytosol] <=> sphingosine 1-phosphate [endoplasmic reticulum]
   Genes: Spns1 or Spns2 or Spns3

107. SameRxns040
   l-serine [endoplasmic reticulum] <=> l-serine [cytosol]

108. SameRxns110
   phosphatidylinositol 4,5-bisphosphate [endoplasmic reticulum] <=> phosphatidylinositol 4,5-bisphosphate [cytosol]

109. SameRxns129
   acetate [endoplasmic reticulum] <=> acetate [extracellular space]

110. SameRxns166
   all-trans-retinol [extracellular space] => all-trans-retinol [endoplasmic reticulum]

111. Thromboxane B2 transport
   thromboxane-b2 [cytosol] <=> thromboxane b2 [endoplasmic reticulum]
   Genes: Slc22a1 or Slc22a2 or Slc22a3

112. Free diffusion
   alpha-d-ribose 5-phosphate [cytosol] <=> alpha-d-ribose 5-phosphate [endoplasmic reticulum]

113. Resistance-Nodulation-Cell Division (RND) TCDB:2.A.65.1.1
   bilirubin cytosol [cytosol] + sodium [cytosol] <=> bilirubin cytosol [endoplasmic reticulum] + sodium [endoplasmic reticulum]
   Genes: Cp

114. Active transport
   cholate c [cytosol] <=> cholate c [endoplasmic reticulum]

115. Facilitated diffusion
   chenodeoxycholate [cytosol] <=> chenodeoxycholate [endoplasmic reticulum]

116. Postulated transport reaction
   n-[(r)-pantothenoyl]-l-cysteinate [cytosol] <=> n-[(r)-pantothenoyl]-l-cysteinate [mitochondrion]

117. Utilized transport
   phosphate [cytosol] + sodium [cytosol] <=> phosphate [endoplasmic reticulum] + sodium [endoplasmic reticulum]

118. Transport of 16Alpha-Hydroxydehydroepiandrosterone, Endoplasmatic Reticulum
   atp c10h12n5o13p3 [cytosol] + h2o [cytosol] + 16alpha-hydroxydehydroepiandrosterone [endoplasmic reticulum] => H+ [cytosol] + phosphate [cytosol] + adp c10h12n5o10p2 [cytosol] + 16alpha-hydroxydehydroepiandrosterone [cytosol]
   Genes: Slc22a11

119. Phytoceramide Transport, Endoplasmatic Reticulum
   phytoceramide [cytosol] => phytoceramide [endoplasmic reticulum]
   Genes: Mtmr3

120. Transport of 3-oxo-dihomo-gama-linolenoyl-coa, Endoplasmatic Reticulum
   3-oxo-dihomo-gama-linolenoyl-coa [cytosol] <=> 3-oxo-dihomo-gama-linolenoyl-coa [endoplasmic reticulum]

121. Transport of hexadecanediocacid, endoplasmic reticulum
   hexadecanediocacid [cytosol] <=> hexadecanediocacid [endoplasmic reticulum]

122. HMR 9627
   galactosyl glucosyl ceramide [endoplasmic reticulum] <=> galactosyl glucosyl ceramide [cytosol]

123. Phytosphingosine Transport, from Er to Cytosol (Flippase?)
   phytosphingosine [endoplasmic reticulum] => phytosphingosine [cytosol]

124. BiGGRxn56
   atp c10h12n5o13p3 [cytosol] + h2o [cytosol] + calcium(2+) [endoplasmic reticulum] <=> H+ [cytosol] + phosphate [cytosol] + adp c10h12n5o10p2 [cytosol] + calcium [cytosol]
   Genes: Atp2a2 or Atp2a1 or Atp2c1 or Atp2c2

125. Calcium ATPase, endoplasmic reticulum
   atp c10h12n5o13p3 [cytosol] + h2o [cytosol] + 2 calcium [cytosol] => phosphate [cytosol] + adp c10h12n5o10p2 [cytosol] + H+ [endoplasmic reticulum] + 2 calcium(2+) [endoplasmic reticulum]
   Genes: Atp2a3

126. GDPFuc ER transport via GMP antiport
   gdp-l-fucose [cytosol] + gmp(3-) [endoplasmic reticulum] <=> gdp-l-fucose [endoplasmic reticulum] + gmp c10h12n5o8p [cytosol]

127. GMP transport (ER)
   gmp c10h12n5o8p [cytosol] <=> gmp(3-) [endoplasmic reticulum]

128. HMR 6385
   udpgalactose [cytosol] + ump c9h11n2o9p [endoplasmic reticulum] => ump c9h11n2o9p [cytosol] + udpgalactose [endoplasmic reticulum]
   Genes: Slc35a2

129. UDPGlcA endoplasmic reticulum transport via UMP antiport
   ump c9h11n2o9p [cytosol] + udp-d-glucuronate [endoplasmic reticulum] <=> udp-d-glucuronate [cytosol] + ump c9h11n2o9p [endoplasmic reticulum]
   Genes: Slc35d1

130. UDP-Glc endoplasmic reticulum transport via CMP antiport
   udpglucose [cytosol] + ump c9h11n2o9p [endoplasmic reticulum] <=> ump c9h11n2o9p [cytosol] + udpglucose [endoplasmic reticulum]

131. UDP-Xyl endoplasmic reticular transport via CMP antiport
   ump c9h11n2o9p [endoplasmic reticulum] + udp-d-xylose [cytosol] <=> ump c9h11n2o9p [cytosol] + udp-d-xylose [endoplasmic reticulum]

132. UDP-GalNAc endoplasmic reticulum transport via CMP antiport
   ump c9h11n2o9p [endoplasmic reticulum] + udp-n-acetyl-d-galactosamine [cytosol] <=> ump c9h11n2o9p [cytosol] + udp-n-acetyl-d-galactosamine(2-) [endoplasmic reticulum]
   Genes: Slc35d1

133. Drug/Metabolite Transporter (DMT) TCDB:2.A.7.12.7
   udp-n-acetyl-d-glucosamine [cytosol] + ump c9h11n2o9p [endoplasmic reticulum] => udp-n-acetyl-d-glucosamine [endoplasmic reticulum] + ump c9h11n2o9p [cytosol]
   Genes: Slc35a3

Genes: Slc33a1, Slc27a1, Slc27a4, Cd36, Atp2a2, Atp2a1, Atp2c1, Atp2c2, Atp2a3, Cert1, Stard3, Abcb1, Slc37a1, Slc37a4, Slc37a2, Slc37a3, Aqp5, Aqp11, Ptgs2, Ptgs1, LOC100755796, Crat, Cpt1a, Cpt1c, Cpt1b, Slc35a2, Fabp1, Spns1, Spns2, Spns3, Slc22a1, Slc22a2, Slc22a3, Slc35d1, Slc35a3, Cp, Slc25a20, Slc22a11, Mtmr3

Subsystem: TRANSPORT, ENDOPLASMIC RETICULAR